SRR9219953.asm1 (Gibbons-Lab/2021_microbiome_course_data): Polyprenyl Metabolism
Organism: an organism or community that the file does not name
6 reactions and 4 genes.
The model file names no subsystems; reactions are grouped by the subsystem or pathway that their identifiers have in BiGG, VMH, KEGG or MetaCyc, so a group may be only a fragment of its pathway.

reaction | equation | compartment | EC | gene rule | PMID
HMEDS | 2-C-methyl-D-erythritol 2,4-cyclodiphosphate + 2 Reduced ferredoxin → 2 Oxidized ferredoxin + H2O + Hmbpp c | cytosol | - | k141_53_128 | -
HMEDR | 2 H+ + Hmbpp c + NADH → H2O + Isopentenyl diphosphate + NAD+ | cytosol | - | k141_18_109 | -
Decaprenyl synthase | Farnesyl diphosphate + 7 Isopentenyl diphosphate → All trans Decaprenyl diphosphate + 7 Diphosphate | cytosol | 2.5.1.91 | k141_18_263 or k141_47_83 | -
Undecaprenyl-diphosphate synthase | All trans Decaprenyl diphosphate + Isopentenyl diphosphate + H+ → Diphosphate + Undecaprenyl diphosphate | cytosol | - | k141_18_263 | -
IPDPUDCT | Geranylgeranyl diphosphate + 7 Isopentenyl diphosphate + H+ → 7 Diphosphate + Undecaprenyl diphosphate | cytosol | - | k141_18_263 | -
2C-methyl-D-erythritol 2,4 cyclodiphosphate dehydratase | 2-C-methyl-D-erythritol 2,4-cyclodiphosphate + H+ → 1-hydroxy-2-methyl-2-(E)-butenyl 4-diphosphate + H2O | cytosol | - | k141_53_128 | -